KBase model GCF_000165485.1: Alternate Carbon Metabolism
Organism: Allostigmatella aurantiaca DW4/3-1
11 reactions and 15 genes.
The model file names no subsystems; reactions are grouped by the subsystem or pathway that their identifiers have in BiGG, VMH, KEGG or MetaCyc, so a group may be only a fragment of its pathway.

- H2O + LACT ⇌ D-Glucose + Galactose in the cytosol. Lactose galactohydrolase (EC 3.2.1.108, 3.2.1.23), encoded by STAUR_RS01870 and STAUR_RS33770 and STAUR_RS20420 and STAUR_RS32890 and STAUR_RS07130 and STAUR_RS19610 and STAUR_RS20815.
- H2O + Maltopentaose ⇌ D-Glucose + Maltotetraose in the cytosol. Maltodextrin glucosidase (maltopentaose), encoded by STAUR_RS18780.
- H2O + Maltohexaose ⇌ D-Glucose + Maltopentaose in the cytosol. Maltodextrin glucosidase (maltohexaose), encoded by STAUR_RS18780.
- H2O + Maltotetraose ⇌ D-Glucose + Amylotriose in the cytosol. Maltodextrin glucosidase (maltotetraose), encoded by STAUR_RS18780.
- H2O + Maltoheptaose ⇌ D-Glucose + Maltohexaose in the cytosol. Maltodextrin glucosidase (maltoheptaose), encoded by STAUR_RS18780.
- Maltose + Maltohexaose ⇌ D-Glucose + Maltoheptaose in the cytosol. Amylomaltase (maltohexaose) (EC 2.4.1.25), encoded by STAUR_RS35570 and STAUR_RS16735 and STAUR_RS38495 and STAUR_RS06765.
- Acetyl-CoA + Maltose → CoA + Acetyl-maltose in the cytosol. Acetyl-CoA:maltose O-acetyltransferase (EC 2.3.1.79), encoded by STAUR_RS28835.
- H2O + Arbutin-6P ⇌ D-glucose-6-phosphate + Quinol in the cytosol. Arbutin 6-phosphate glucohydrolase (EC 3.2.1.86), encoded by STAUR_RS06825.
- Glycolate + Ubiquinone-8 ⇌ Glyoxalate + Ubiquinol-8 in the cytosol. Glycolate oxidase, encoded by STAUR_RS38835.
- Glycolate + Menaquinone 8 → Glyoxalate + Menaquinol 8 in the cytosol. Glycolate oxidase, encoded by STAUR_RS38835.
- Glycolate + 2-Demethylmenaquinone 8 → Glyoxalate + 2-Demethylmenaquinol 8 in the cytosol. Glycolate oxidase, encoded by STAUR_RS38835.

Genes: STAUR_RS18780, STAUR_RS01870, STAUR_RS33770, STAUR_RS20420, STAUR_RS32890, STAUR_RS07130, STAUR_RS19610, STAUR_RS20815, STAUR_RS28835, STAUR_RS06825, STAUR_RS38835, STAUR_RS35570, STAUR_RS16735, STAUR_RS38495, STAUR_RS06765